Cysteine Metabolism in an organism or community that the file does not name
Subsystem of 0349f526-7816-4a7d-9967-1f75dd9ff00a (blhansen/GEM_method_review), a genome-scale metabolic model of an organism or community that the file does not name. It holds 15 reactions and 10 genes.
The model file names no subsystems; reactions are grouped by the subsystem or pathway that their identifiers have in BiGG, VMH, KEGG or MetaCyc, so a group may be only a fragment of its pathway.

reaction | equation | compartment | EC | gene rule | PMID
3-sulfino-alanine transaminase (irreversible) | 3-sulfino-L-alanine(1-) + 2-oxoglutarate(2-) + H+ => 3-sulfinylpyruvic acid + L-glutamate(1-) | cytoplasm | 2.6.1.1 | HGNC:4432 | -
3-sulfinopyruvate hydrolase (spotaneous reaction) | 3-sulfinylpyruvic acid + H2O => H+ + pyruvate + hydrogensulfite | cytoplasm | 3.13.1 | - | -
3-Mercaptopyruvate:cyanide sulfurtransferase Cysteine metabolism EC:2.8.1.2 | H+ + 3-mercaptopyruvate + hydrogensulfite => hydroxidodioxidosulfidosulfate(1-) + pyruvate | cytoplasm | - | HGNC:12388 or HGNC:7223 | -
cysteine transaminase | 2-oxoglutarate(2-) + L-cysteine <=> L-glutamate(1-) + 3-mercaptopyruvate | cytoplasm | 2.6.1.1, 2.6.1.3 | HGNC:4432 | -
L-Cysteate:2-oxoglutarate aminotransferase | L-cysteate(1-) + 2-oxoglutarate(2-) <=> 3-sulfonatopyruvate(2-) + L-glutamate(1-) | cytoplasm | 2.6.1.1 | HGNC:4432 | -
L-sulfolactate dehydrogenase (NAD+) | NAD(1-) + (S)-3-sulfonatolactate(2-) <=> 3-sulfonatopyruvate(2-) + H+ + NADH(2-) | cytoplasm | 1.1.1.310 | HGNC:17836 or HGNC:6970 | -
3-mercaptopyruvate sulfurtransferase | hydrogen cyanide + 3-mercaptopyruvate => H+ + pyruvate + thiocyanate | cytoplasm | 2.8.1.2 | HGNC:7223 | -
3-sulfino-alanine transaminase (irreversible), mitochondrial | 3-sulfino-L-alanine(1-) + 2-oxoglutarate(2-) + H+ => 3-sulfinylpyruvic acid + L-glutamate(1-) | mitochondrion | 2.6.1.1 | HGNC:4433 | -
3-sulfinopyruvate hydrolase (spotaneous reaction), mitochondrial | 3-sulfinylpyruvic acid + H2O => H+ + pyruvate + hydrogensulfite | mitochondrion | 3.13.1 | - | -
cysteine transaminase (mitochondrial) | 2-oxoglutarate(2-) + L-cysteine <=> L-glutamate(1-) + 3-mercaptopyruvate | mitochondrion | 2.6.1.1, 2.6.1.3 | HGNC:4433 | -
L-Cysteate:2-oxoglutarate aminotransferase, mitochondrial | L-cysteate(1-) + 2-oxoglutarate(2-) <=> 3-sulfonatopyruvate(2-) + L-glutamate(1-) | mitochondrion | 2.6.1.1 | HGNC:4433 | -
L-sulfolactate dehydrogenase (NAD+), mitochondrial | NAD(1-) + (S)-3-sulfonatolactate(2-) <=> 3-sulfonatopyruvate(2-) + H+ + NADH(2-) | mitochondrion | 1.1.1.310 | HGNC:6971 | -
adenylyl-sulfate kinase | 5'-adenylyl sulfate(2-) + ATP(4-) => ADP(3-) + H+ + 3'-phosphonato-5'-adenylyl sulfate(4-) | cytoplasm | 2.7.1.25 | HGNC:8603 or HGNC:8604 | -
3,5-bisphosphate nucleotidase | H2O + adenosine 3',5'-bismonophosphate(4-) => AMP(2-) + phosphate | cytoplasm | 3.1.3.7, 3.1.3.97 | HGNC:1096 | -
L-sulfolactate transport (cytosol to extracellular) | (S)-3-sulfonatolactate(2-) [cytoplasm] => (S)-3-sulfonatolactate(2-) [extracellular space] | several | - | - | -